Taurine and hypotaurine metabolism in Escherichia coli 2866450
Subsystem of AGORA2 Escherichia coli 2866450, a genome-scale metabolic model of Escherichia coli 2866450, version 2.01. It holds 3 reactions and 7 genes.

1. 3-Sulfoalanine Carboxy-Lyase, EC 4.1.1.15, 4.1.1.29
   L-cysteate(1-) + proton → Carbon dioxide + Taurine  (cytosol)
   Genes: WP_001295380.1 or WP_003969618.1

2. L-arginine:taurine amidinotransferase
   L-arginine + Taurine ⇌ Ornithine + Taurocyamine  (cytosol)
   Genes: EC2866450_RS00890 or WP_001389213.1 or EC2866450_RS05405 or EC2866450_RS23345

3. Hypotaurine:NAD+ Oxidoreductase
   Water + Hypotaurine + Nicotinamide adenine dinucleotide ⇌ proton + Nicotinamide adenine dinucleotide - reduced + Taurine  (cytosol)
   Genes: WP_001463760.1

Genes: WP_001295380.1, WP_003969618.1, EC2866450_RS00890, WP_001389213.1, EC2866450_RS05405, EC2866450_RS23345, WP_001463760.1